Carbon fixation pathways in prokaryotes - Halomonas sp. RT37
KEGG pathway hart00720
Organism: Halomonas sp. RT37
Genes are placed on KEGG's reference pathway by orthology. The organism may not use every step.
Only part of this genome's gene assignments is listed here.
Class: Metabolism > Energy metabolism

## Reactions
Acetyl-CoA => Malonyl-CoA. ATP + Acetyl-CoA + HCO3- <=> ADP + Orthophosphate + Malonyl-CoA (R00742, EC 6.4.1.2). Catalysed by acetyl-CoA carboxylase, biotin carboxylase subunit: accC (NFG58_12485); acetyl-CoA carboxylase carboxyl transferase subunit beta: accD (NFG58_12035).
Phosphoenolpyruvate => Oxaloacetate. Orthophosphate + Oxaloacetate <=> H2O + Phosphoenolpyruvate + CO2 (R00345, EC 4.1.1.31). Catalysed by phosphoenolpyruvate carboxylase: ppc (NFG58_08065).
Succinate => Succinyl-CoA. ATP + Succinate + CoA <=> ADP + Orthophosphate + Succinyl-CoA (R00405, EC 6.2.1.5). Catalysed by succinyl-CoA synthetase alpha subunit: sucD (NFG58_14630); succinyl-CoA synthetase beta subunit: sucC (NFG58_14635).
2-Oxoglutarate => Isocitrate. Isocitrate + NADP+ <=> 2-Oxoglutarate + CO2 + NADPH + H+ (R00267, EC 1.1.1.42). Catalysed by isocitrate dehydrogenase: icd (NFG58_14425).
Isocitrate => cis-Aconitate. Isocitrate <=> cis-Aconitate + H2O (R01900, EC 4.2.1.3). Catalysed by aconitate hydratase 2 / 2-methylisocitrate dehydratase: acnB (NFG58_09030).
cis-Aconitate => Citrate. Citrate <=> cis-Aconitate + H2O (R01325, EC 4.2.1.3). Catalysed by aconitate hydratase 2 / 2-methylisocitrate dehydratase: acnB.
10-Formyltetrahydrofolate => 5,10-Methenyltetrahydrofolate. 5,10-Methenyltetrahydrofolate + H2O <=> 10-Formyltetrahydrofolate + H+ (R01655, EC 3.5.4.9). Catalysed by methylenetetrahydrofolate dehydrogenase (NADP+) / methenyltetrahydrofolate cyclohydrolase: folD (NFG58_10525).
5,10-Methenyltetrahydrofolate => 5,10-Methylenetetrahydrofolate. 5,10-Methylenetetrahydrofolate + NADP+ <=> 5,10-Methenyltetrahydrofolate + NADPH (R01220, EC 1.5.1.5). Catalysed by methylenetetrahydrofolate dehydrogenase (NADP+) / methenyltetrahydrofolate cyclohydrolase: folD.
